One subsystem of AGORA2 Escherichia coli HM46, a genome-scale metabolic model of Escherichia coli HM46, version 2.01: 10 reactions and 14 genes.

- Acetoacetyl-CoA + Acetate <=> Acetoacetate + Acetyl-CoA in the cytosol. Acetyl-CoA:acetoacetyl-CoA transferase, reversible (EC 2.8.3.8), encoded by (HM46_RS10215 or HM46_RS17030) and (HM46_RS10215 or HM46_RS17025).
- (R)-3-hydroxybutyrate + NAD+ <=> Acetoacetate + H+ + NADH in the cytosol. (R)-3-Hydroxybutanoate:NAD+ oxidoreductase (EC 1.1.1.30), encoded by (HM46_RS22130 or HM46_RS03020) or WP_001053160.1.
- Acetate + Butanoyl-CoA <=> Acetyl-CoA + Butyrate in the cytosol. Acetyl-CoA:butyrate-CoA transferase, reversible (EC 2.8.3.8), encoded by (HM46_RS10215 or HM46_RS17025) and (HM46_RS10215 or HM46_RS17030).
- FAD + glutaryl-CoA(5-) + H+ => crotonoyl-CoA(4-) + CO2 + FADH2 in the cytosol. glutaryl-CoA dehydrogenase (EC 1.3.8.6), no gene assigned.
- crotonoyl-CoA(4-) + H+ + NADH <=> Butanoyl-CoA + NAD+ in the cytosol. acyl-CoA dehydrogenase (butanoyl-CoA) (EC 1.3.8.1), encoded by HM46_RS06010.
- D-Malate + NAD+ => CO2 + NADH + Pyruvate in the cytosol. malate decarboxylating oxidoreductase (decarboxylating) (EC 1.1.1.83), encoded by HM46_RS11480 and HM46_RS11480.
- Acetoacetyl-CoA + H+ + NADPH => (S)-3-hydroxybutanoyl-CoA(4-) + NADP+ in the cytosol. acetoacetyl-CoA reductase reversible, encoded by (HM46_RS22140 or WP_001192841.1) or (WP_001192841.1 or HM46_RS22140).
- (S)-3-hydroxybutanoyl-CoA(4-) <=> (R)-3-hydroxybutanoyl-CoA(4-) in the cytosol. (S)-3-Hydroxybutanoyl-coa[c] 3-epimerase (EC 5.1.2.3), encoded by (HM46_RS17165 or HM46_RS20840) or (HM46_RS20840 or HM46_RS17165).
- H2O + NAD+ + Succinic semialdehyde <=> 2 H+ + NADH + Succinate in the cytosol. succinate-semialdehyde dehydrogenase (NAD), reversible (EC 1.2.1.16, 1.2.1.24), encoded by HM46_RS18905.
- H2O + NADP+ + Succinic semialdehyde <=> 2 H+ + NADPH + Succinate in the cytosol. succinate-semialdehyde dehydrogenase (NADP), reversible (EC 1.2.1.16), encoded by HM46_RS02630.

Genes: HM46_RS17165, HM46_RS20840, HM46_RS10215, HM46_RS17030, HM46_RS17025, HM46_RS06010, HM46_RS22130, HM46_RS03020, WP_001053160.1, HM46_RS11480, HM46_RS22140, WP_001192841.1, HM46_RS18905, HM46_RS02630

Subsystem: Butanoate metabolism